P1_A12 (Mvgnu/glyclact): Lysine degradation
Organism: an organism or community that the file does not name
5 reactions.
The model file names no subsystems; reactions are grouped by the subsystem or pathway that their identifiers have in BiGG, VMH, KEGG or MetaCyc, so a group may be only a fragment of its pathway.

1. DH36M
   (3S)-3,6-Diaminohexanoate => (3S,5S)-3,5-diaminohexanoate + H+  (cytosol)

2. DH35O
   (3S,5S)-3,5-diaminohexanoate + H2O + Nicotinamide adenine dinucleotide => (S)-5-amino-3-oxohexanoate + Nicotinamide adenine dinucleotide - reduced + Ammonium  (cytosol)

3. A53C
   (S)-5-amino-3-oxohexanoate + Acetyl-CoA + 3 H+ => L-3-aminobutyryl-CoA + Acetoacetate  (cytosol)

4. AB3CL
   L-3-aminobutyryl-CoA + H+ => Crotonyl-CoA + Ammonium  (cytosol)

5. GCDH
   Glutaryl-CoA mitochondria <=> Crotonoyl-CoA + CO2 + H+  (cytosol)